One subsystem of Model Exported from COBRA Toolbox (hongzhonglu/yeast_GEM_multi_omics_analysis), a genome-scale metabolic model of Saccharomyces cerevisiae S288C: 14 reactions and 13 genes.

reaction | equation | compartment | EC | gene rule | PMID
5'-nucleotidase (CMP) | CMP + H2O -> cytidine + phosphate | cytoplasm | - | PHM8 or SDT1 | -
5'-nucleotidase (UMP) | H2O + UMP -> phosphate + uridine | cytoplasm | - | PHM8 or SDT1 | -
NAD diphosphatase | H2O + NAD -> AMP + 2 H+ + NMN | cytoplasm | - | NPY1 | -
NAD kinase | ATP + NAD -> ADP + H+ + NADP(+) | cytoplasm | - | YEF1 or UTR1 | -
NAD kinase | ATP + NAD -> ADP + H+ + NADP(+) | cytoplasm | - | YEF1 or UTR1 or POS5 | -
NADH kinase | ATP + NADH -> ADP + H+ + NADPH | cytoplasm | - | YEF1 or UTR1 | -
NADH kinase mitochondrial | ATP + NADH -> ADP + H+ + NADPH | cytoplasm | - | YEF1 or UTR1 or POS5 | -
nicotinamide-nucleotide adenylyltransferase | ATP + H+ + NMN -> diphosphate + NAD | cytoplasm | - | POF1 or NMA1 | -
nicotinate-nucleotide diphosphorylase (carboxylating) | 2 H+ + PRPP + quinolinate -> carbon dioxide + diphosphate + nicotinic acid D-ribonucleotide | cytoplasm | - | BNA6 | -
nicotinate-nucleotide adenylyltransferase | ATP + H+ + nicotinic acid D-ribonucleotide -> deamido-NAD(+) + diphosphate | cytoplasm | - | NMA2 or NMA1 | -
NAD synthase | ATP + deamido-NAD(+) + H2O + L-glutamine -> AMP + diphosphate + H+ + L-glutamate + NAD | cytoplasm | - | QNS1 | -
purine-nucleoside phosphorylase | nicotinamide riboside + phosphate -> alpha-D-ribose 1-phosphate(2-) + H+ + nicotinamide | cytoplasm | - | PNP1 | -
nicotinamide N-methyltransferase | nicotinamide + S-adenosyl-L-methionine -> 1-methylnicotinamide + S-adenosyl-L-homocysteine | cytoplasm | - | NNT1 | -
deamino-NAD diphosphatase | H2O + deamido-NAD(+) -> AMP + 2 H+ + nicotinic acid D-ribonucleotide | cytoplasm | - | NPY1 | -

Genes: PHM8, SDT1, NPY1, YEF1, UTR1, POS5, QNS1, NNT1, POF1, NMA1, NMA2, BNA6, PNP1

Subsystem: Nicotinate and nicotinamide metabolism